BiGGr 562_34086: Tyrosine, Tryptophan, and Phenylalanine Metabolism
Organism: Escherichia coli (genome 562.34086)
24 reactions and 24 genes.
The model file names no subsystems; reactions are grouped by the subsystem or pathway that their identifiers have in BiGG, VMH, KEGG or MetaCyc, so a group may be only a fragment of its pathway.

- D-erythrose 4-phosphate(2-) + H2O + phosphonatoenolpyruvate => 7-phospho-2-dehydro-3-deoxy-D-arabino-heptonate + phosphate in the cytosol. 3-deoxy-D-arabino-heptulosonate 7-phosphate synthetase (EC 2.5.1.54), encoded by NAKBLPNE_02518 or NAKBLPNE_04875 or NAKBLPNE_04050. Rhea 14717.
- 7-phospho-2-dehydro-3-deoxy-D-arabino-heptonate => 3-dehydroquinate + phosphate in the cytosol. 3-dehydroquinate synthase (EC 4.2.3.4), encoded by NAKBLPNE_01654. Rhea 21968.
- 3-dehydroquinate => 3-dehydroshikimate + H2O in the cytosol. 3-dehydroquinate dehydratase, irreversible (EC 4.2.1.10), encoded by NAKBLPNE_04034. Rhea 21096.
- 3-dehydroshikimate + hydron + NADPH(4-) <=> NADP(3-) + shikimate in the cytosol. shikimate dehydrogenase (EC 1.1.1.25, 1.1.1.282), encoded by NAKBLPNE_01744 or NAKBLPNE_04033. Rhea 17737.
- NADP(3-) + (-)-quinic acid => 3-dehydroquinate + 2 hydron + NADPH(4-) in the cytosol. Quinate dehydrogenase (NADP), encoded by NAKBLPNE_04033. Rhea 18425.
- 1-(2-carboxylatophenylamino)-1-deoxy-D-ribulose 5-phosphate(3-) + hydron => (1S,2R)-1-C-(indol-3-yl)glycerol 3-phosphate(2-) + CO2 + H2O in the cytosol. indole-3-glycerol-phosphate synthase (EC 4.1.1.48), encoded by NAKBLPNE_03538. Rhea 23476.
- (1S,2R)-1-C-(indol-3-yl)glycerol 3-phosphate(2-) => glyceraldehyde 3-phosphate(2-) + 3H-indole in the cytosol. tryptophan synthase (indoleglycerol phosphate) (EC 4.1.2.8, 4.2.1.20), encoded by NAKBLPNE_03536 and NAKBLPNE_03537.
- H2O + L-tryptophan zwitterion <=> 3H-indole + ammonium + pyruvate in the cytosol. Tryptophanase (L-tryptophan) (EC 4.1.99.1), encoded by NAKBLPNE_01225.
- 3H-indole + L-serine => H2O + L-tryptophan zwitterion in the cytosol. tryptophan synthase (indole) (EC 4.2.1.122, 4.2.1.20), encoded by NAKBLPNE_03536 and NAKBLPNE_03537.
- (1S,2R)-1-C-(indol-3-yl)glycerol 3-phosphate(2-) + L-serine => glyceraldehyde 3-phosphate(2-) + H2O + L-tryptophan zwitterion in the cytosol. tryptophan synthase (indoleglycerol phosphate) (EC 4.2.1.20), encoded by NAKBLPNE_03536 and NAKBLPNE_03537.
- hydron + prephenate(2-) => CO2 + H2O + keto-phenylpyruvate in the cytosol. prephenate dehydratase (EC 4.2.1.51, 4.2.1.91), encoded by NAKBLPNE_02520.
- 2-oxoglutarate(2-) + L-phenylalanine zwitterion <=> L-glutamate(1-) + keto-phenylpyruvate in the cytosol. phenylalanine transaminase (EC 2.6.1.1, 2.6.1.5, 2.6.1.57), encoded by NAKBLPNE_00792 or NAKBLPNE_03054 or NAKBLPNE_01164. Rhea 25152.
- 2-oxoglutarate(2-) + L-tyrosine <=> 3-(4-hydroxyphenyl)pyruvate + L-glutamate(1-) in the cytosol. tyrosine transaminase (EC 2.6.1.1, 2.6.1.5, 2.6.1.57), encoded by NAKBLPNE_00792 or NAKBLPNE_03054 or NAKBLPNE_01164. Rhea 15093.
- ATP(4-) + shikimate => ADP(3-) + hydron + 3-phosphonatoshikimate(3-) in the cytosol. shikimate kinase (EC 2.7.1.71), encoded by NAKBLPNE_01653 or NAKBLPNE_00034. Rhea 13121.
- phosphonatoenolpyruvate + 3-phosphonatoshikimate(3-) <=> 5-O-(1-carboxylatovinyl)-3-phosphonatoshikimate + phosphate in the cytosol. 3-phosphoshikimate 1-carboxyvinyltransferase (EC 2.5.1.19), encoded by NAKBLPNE_03033. Rhea 21256.
- 5-O-(1-carboxylatovinyl)-3-phosphonatoshikimate => chorismate(2-) + phosphate in the cytosol. chorismate synthase (EC 4.2.3.5), encoded by NAKBLPNE_02798. Rhea 21020.
- chorismate(2-) + L-glutamine => anthranilate + L-glutamate(1-) + hydron + pyruvate in the cytosol. anthranilate synthase (EC 4.1.3.27), encoded by NAKBLPNE_03539 and NAKBLPNE_03540. Rhea 21732.
- anthranilate + 5-O-phosphonato-alpha-D-ribofuranosyl diphosphate(5-) => diphosphate(3-) + N-(5-phosphonato-beta-D-ribosyl)anthranilate in the cytosol. anthranilate phosphoribosyltransferase (EC 2.4.2.18), encoded by NAKBLPNE_03539. Rhea 11768.
- N-(5-phosphonato-beta-D-ribosyl)anthranilate => 1-(2-carboxylatophenylamino)-1-deoxy-D-ribulose 5-phosphate(3-) in the cytosol. phosphoribosylanthranilate isomerase (irreversible) (EC 5.3.1.24), encoded by NAKBLPNE_03538. Rhea 21540.
- acetyl-CoA(4-) + anthranilate => N-acetylanthranilate + coenzyme A(4-) in the cytosol. acetyl-CoA:anthranilate acetyltransferase, encoded by NAKBLPNE_03782. Rhea 28550.
- chorismate(2-) => prephenate(2-) in the cytosol. chorismate mutase (EC 5.4.99.5), encoded by NAKBLPNE_02520 or NAKBLPNE_02519.
- NAD(1-) + prephenate(2-) => 3-(4-hydroxyphenyl)pyruvate + CO2 + NADH(2-) in the cytosol. prephenate dehydrogenase (EC 1.3.1.12), encoded by NAKBLPNE_02519.
- H2O + O(4)-phosphonatotyrosine(2-) => phosphate + L-tyrosine in the periplasm. phospho-L-tyrosine phosphatase (periplasmic), encoded by NAKBLPNE_00790.
- NAD(1-) + (-)-quinic acid => 3-dehydroquinate + 2 hydron + NADH(2-) in the cytosol. Quinate dehydrogenase (EC 1.1.1.24, 1.1.1.282), encoded by NAKBLPNE_04033. Rhea 22364.

Genes: NAKBLPNE_01744, NAKBLPNE_04033, NAKBLPNE_01225, NAKBLPNE_03536, NAKBLPNE_03537, NAKBLPNE_03033, NAKBLPNE_03539, NAKBLPNE_03540, NAKBLPNE_02520, NAKBLPNE_02519, NAKBLPNE_02798, NAKBLPNE_03538, NAKBLPNE_04034, NAKBLPNE_02518, NAKBLPNE_04875, NAKBLPNE_04050, NAKBLPNE_00792, NAKBLPNE_03054, NAKBLPNE_01164, NAKBLPNE_03782, NAKBLPNE_00790, NAKBLPNE_01653, NAKBLPNE_00034, NAKBLPNE_01654